filtered-Reactions.tbl (DriesClose/Validation-PaRMMoSaHN): UDP-N-acetylmuramoyl-pentapeptide biosynthesis I (meso-diaminopimelate containing)
Organism: an organism or community that the file does not name
8 reactions and 8 genes.

- L-Glutamate ⇌ D-Glutamate in the cytosol. glutamate racemase (EC 5.1.1.3), encoded by KMAKEL_07330. KEGG R00260; MetaNetX MNXR100288.
- ATP + D-Glutamate + UDP-N-acetylmuramoyl-L-alanine → H+ + ADP + Phosphate + UDP-N-acetylmuramoyl-L-alanyl-D-glutamate in the cytosol. UDP-N-acetylmuramoyl-L-alanine:D-glutamate ligase(ADP-forming) (EC 6.3.2.9), encoded by KMAKEL_12925. KEGG R02783; MetaNetX MNXR105038.
- ATP + meso-2,6-Diaminopimelate + UDP-N-acetylmuramoyl-L-alanyl-D-glutamate → H+ + ADP + Phosphate + UDP-N-acetylmuramoyl-L-alanyl-D-gamma-glutamyl-meso-2-6-diaminopimelate in the cytosol. UDP-N-acetylmuramoyl-L-alanyl-D-glutamate:(L)-meso-2,6-diaminoheptanedioate gamma-ligase (ADP-forming) (EC 6.3.2.13), encoded by KMAKEL_12770. KEGG R02788; MetaNetX MNXR107722.
- Phosphoenolpyruvate + UDP-N-acetylglucosamine → Phosphate + UDP-N-acetylglucosamine enolpyruvate in the cytosol. Phosphoenolpyruvate:UDP-N-acetyl-D-glucosamine 1-carboxyvinyl-transferase (EC 2.5.1.7), encoded by KMAKEL_07950 or KMAKEL_12935. KEGG R00660; MetaNetX MNXR105032.
- H+ + NADH + UDP-N-acetylglucosamine enolpyruvate → NAD + UDP-MurNAc in the cytosol. UDP-N-acetylmuramate:NADP+ oxidoreductase (EC 1.3.1.98, 1.1.1.158), encoded by KMAKEL_14550. MetaNetX MNXR108012.
- ATP + L-Alanine + UDP-MurNAc → H+ + ADP + Phosphate + UDP-N-acetylmuramoyl-L-alanine in the cytosol. UDP-N-acetylmuramate:L-alanine ligase (ADP-forming) (EC 6.3.2.8), encoded by KMAKEL_06425. MetaNetX MNXR105039.
- H+ + NADPH + UDP-N-acetylglucosamine enolpyruvate → NADP + UDP-MurNAc in the cytosol. UDP-N-acetylmuramate:NADP+ oxidoreductase (EC 1.3.1.98, 1.1.1.158), encoded by KMAKEL_14550. MetaNetX MNXR105041.
- ATP + 2 D-Alanine → H+ + ADP + Phosphate + Ala-Ala in the cytosol. D-AlanineD-Alanine ligase (ADP-forming) (EC 6.3.2.4), encoded by KMAKEL_11515. KEGG R01150; MetaNetX MNXR95678.

Genes: KMAKEL_07330, KMAKEL_07950, KMAKEL_12935, KMAKEL_11515, KMAKEL_12925, KMAKEL_12770, KMAKEL_14550, KMAKEL_06425